One subsystem of Lactobacillus aviarius strain UMNLAv13 (Tjmoutinho/Lactobacillus), a genome-scale metabolic model of Ligilactobacillus aviarius: 3 reactions and 3 genes.
The model file names no subsystems; reactions are grouped by the subsystem or pathway that their identifiers have in BiGG, VMH, KEGG or MetaCyc, so a group may be only a fragment of its pathway.

1. glycine synthase, EC 1.4.4.2, 1.8.1.4, 2.1.2.10
   NAD + Glycine + Tetrahydrofolate ⇌ NADH + CO2 + NH3 + 5-10-Methylenetetrahydrofolate  (cytosol)
   Genes: 1606__SBML_DOT=SBML_DOT__peg_._448

2. 2-Phosphoglycolate phosphohydrolase, EC 3.1.3.18
   H2O + 2-Phosphoglycolate → Phosphate + Glycolate  (cytosol)
   Genes: 1606__SBML_DOT=SBML_DOT__peg_._1165

3. hydroxypyruvate carboxy-lyase (glycolaldehyde-forming), EC 4.1.1.40
   H+ + Hydroxypyruvate ⇌ CO2 + Glycolaldehyde  (cytosol)
   Genes: 1606__SBML_DOT=SBML_DOT__peg_._205

Genes: 1606__SBML_DOT=SBML_DOT__peg_._448, 1606__SBML_DOT=SBML_DOT__peg_._1165, 1606__SBML_DOT=SBML_DOT__peg_._205

Subsystem: Glyoxylate and dicarboxylate metabolism